2-Oxopent-4-enoate Metabolism (SMP0467093)

Organism: Ureibacillus thermosphaericus str. Thermo-BF
Category: Metabolite Pathway / Metabolic
Propagated by homology from SMP0001904

Summary:
The pathway starts with trans-cinnamate interacting with a hydrogen ion, an oxygen molecule, and a NADH through a cinnamate dioxygenase resulting in a NAD and a cis-3-(3-Carboxyethenyl)-3,5-cyclohexadiene-1,2-diol which then interact together through a 2,3-dihydroxy-2,3-dihydrophenylpropionate dehydrogenase resulting in the release of a hydrogen ion, an NADH molecule and a 2,3 dihydroxy-trans-cinnamate. The second way by which the 2,3 dihydroxy-trans-cinnamate is acquired is through a 3-hydroxy-trans-cinnamate interacting with a hydrogen ion, a NADH and an oxygen molecule through a 3-(3-hydroxyphenyl)propionate 2-hydroxylase resulting in the release of a NAD molecule, a water molecule and a 2,3-dihydroxy-trans-cinnamate. The compound 2,3 dihydroxy-trans-cinnamate then interacts with an oxygen molecule through a 2,3-dihydroxyphenylpropionate 1,2-dioxygenase resulting in a hydrogen ion and a 2-hydroxy-6-oxonona-2,4,7-triene-1,9-dioate. The latter compound then interacts with a water molecule through a 2-hydroxy-6-oxononatrienedioate hydrolase resulting in a release of a hydrogen ion, a fumarate molecule and (2Z)-2-hydroxypenta-2,4-dienoate. The latter compound reacts spontaneously to isomerize into a 2-oxopent-4-enoate. This compound is then hydrated through a 2-oxopent-4-enoate hydratase resulting in a 4-hydroxy-2-oxopentanoate. This compound then interacts with a 4-hydroxy-2-ketovalerate aldolase resulting in the release of a pyruvate, and an acetaldehyde. The acetaldehyde then interacts with a coenzyme A and a NAD molecule through a acetaldehyde dehydrogenase resulting in a hydrogen ion, a NADH and an acetyl-coa which can be incorporated into the TCA cycle